Pathway: Metabolic pathways - Helicobacter hepaticus (part 1 of 5)
KEGG pathway hhe01100
Organism: Helicobacter hepaticus (Prokaryotes > Bacteria > Campylobacterota > Helicobacter)
Genes are placed on KEGG's reference pathway by orthology. The organism may not use every step.
Class: Pathway map

[Fatty acid biosynthesis, elongation (module M00083, complete in this genome)]
Step 1: Acetyl-[acyl-carrier protein] + Malonyl-[acyl-carrier protein] <=> Acetoacetyl-[acp]. Acetyl-[acyl-carrier protein] + Malonyl-[acyl-carrier protein] <=> Acetoacetyl-[acp] + CO2 + Acyl-carrier protein (R04355, EC 2.3.1.179). Catalysed by 3-oxoacyl-[acyl-carrier-protein] synthase II: fabF (HH_0727).
Step 2: Acetoacetyl-[acp] <=> (3R)-3-Hydroxybutanoyl-[acyl-carrier protein]. (3R)-3-Hydroxybutanoyl-[acyl-carrier protein] + NADP+ <=> Acetoacetyl-[acp] + NADPH + H+ (R04533, EC 1.1.1.100). Catalysed by 3-oxoacyl-[acyl-carrier protein] reductase: HH_0092, fabG (HH_0732).
Step 3: (3R)-3-Hydroxybutanoyl-[acyl-carrier protein] <=> But-2-enoyl-[acyl-carrier protein]. (3R)-3-Hydroxybutanoyl-[acyl-carrier protein] <=> But-2-enoyl-[acyl-carrier protein] + H2O (R04428, EC 4.2.1.59). Catalysed by 3-hydroxyacyl-[acyl-carrier-protein] dehydratase: fabZ (HH_1181).
Step 4: But-2-enoyl-[acyl-carrier protein] <=> Butyryl-[acp]. Butyryl-[acp] + NAD+ <=> But-2-enoyl-[acyl-carrier protein] + NADH + H+ (R04429, EC 1.3.1.9). Catalysed by enoyl-[acyl-carrier protein] reductase I: HH_1313. Alternatively: Butyryl-[acp] + NADP+ <=> But-2-enoyl-[acyl-carrier protein] + NADPH + H+ (R04430, EC 1.3.1.10). Catalysed by enoyl-[acyl-carrier protein] reductase I: HH_1313.
Step 5: Butyryl-[acp] + Malonyl-[acyl-carrier protein] <=> 3-Oxohexanoyl-[acp]. Butyryl-[acp] + Malonyl-[acyl-carrier protein] <=> 3-Oxohexanoyl-[acp] + CO2 + Acyl-carrier protein (R04952, EC 2.3.1.179). Catalysed by 3-oxoacyl-[acyl-carrier-protein] synthase II: fabF.
Step 6: 3-Oxohexanoyl-[acp] <=> (3R)-3-Hydroxyhexanoyl-[acyl-carrier protein]. (3R)-3-Hydroxyhexanoyl-[acyl-carrier protein] + NADP+ <=> 3-Oxohexanoyl-[acp] + NADPH + H+ (R04953, EC 1.1.1.100). Catalysed by 3-oxoacyl-[acyl-carrier protein] reductase: HH_0092, fabG.
Step 7: (3R)-3-Hydroxyhexanoyl-[acyl-carrier protein] <=> trans-Hex-2-enoyl-[acp]. (3R)-3-Hydroxyhexanoyl-[acyl-carrier protein] <=> trans-Hex-2-enoyl-[acp] + H2O (R04954, EC 4.2.1.59). Catalysed by 3-hydroxyacyl-[acyl-carrier-protein] dehydratase: fabZ.
Step 8: trans-Hex-2-enoyl-[acp] <=> Hexanoyl-[acp]. Hexanoyl-[acp] + NAD+ <=> trans-Hex-2-enoyl-[acp] + NADH + H+ (R04955, EC 1.3.1.9). Catalysed by enoyl-[acyl-carrier protein] reductase I: HH_1313. Alternatively: Hexanoyl-[acp] + NADP+ <=> trans-Hex-2-enoyl-[acp] + NADPH + H+ (R04956, EC 1.3.1.10). Catalysed by enoyl-[acyl-carrier protein] reductase I: HH_1313.
Step 9: Hexanoyl-[acp] + Malonyl-[acyl-carrier protein] <=> 3-Oxooctanoyl-[acp]. Hexanoyl-[acp] + Malonyl-[acyl-carrier protein] <=> 3-Oxooctanoyl-[acp] + CO2 + Acyl-carrier protein (R04957, EC 2.3.1.179). Catalysed by 3-oxoacyl-[acyl-carrier-protein] synthase II: fabF.
Step 10: 3-Oxooctanoyl-[acp] <=> (3R)-3-Hydroxyoctanoyl-[acyl-carrier protein]. (3R)-3-Hydroxyoctanoyl-[acyl-carrier protein] + NADP+ <=> 3-Oxooctanoyl-[acp] + NADPH + H+ (R04536, EC 1.1.1.100). Catalysed by 3-oxoacyl-[acyl-carrier protein] reductase: HH_0092, fabG.
Step 11: (3R)-3-Hydroxyoctanoyl-[acyl-carrier protein] <=> trans-Oct-2-enoyl-[acp]. (3R)-3-Hydroxyoctanoyl-[acyl-carrier protein] <=> trans-Oct-2-enoyl-[acp] + H2O (R04537, EC 4.2.1.59). Catalysed by 3-hydroxyacyl-[acyl-carrier-protein] dehydratase: fabZ.
Step 12: trans-Oct-2-enoyl-[acp] <=> Octanoyl-[acp]. Octanoyl-[acp] + NAD+ <=> trans-Oct-2-enoyl-[acp] + NADH + H+ (R04958, EC 1.3.1.9). Catalysed by enoyl-[acyl-carrier protein] reductase I: HH_1313. Alternatively: Octanoyl-[acp] + NADP+ <=> trans-Oct-2-enoyl-[acp] + NADPH + H+ (R04959, EC 1.3.1.10). Catalysed by enoyl-[acyl-carrier protein] reductase I: HH_1313.
Step 13: Octanoyl-[acp] + Malonyl-[acyl-carrier protein] <=> 3-Oxodecanoyl-[acp]. Octanoyl-[acp] + Malonyl-[acyl-carrier protein] <=> 3-Oxodecanoyl-[acp] + CO2 + Acyl-carrier protein (R04960, EC 2.3.1.179). Catalysed by 3-oxoacyl-[acyl-carrier-protein] synthase II: fabF.
Step 14: 3-Oxodecanoyl-[acp] <=> (3R)-3-Hydroxydecanoyl-[acyl-carrier protein]. (3R)-3-Hydroxydecanoyl-[acyl-carrier protein] + NADP+ <=> 3-Oxodecanoyl-[acp] + NADPH (R04534, EC 1.1.1.100). Catalysed by 3-oxoacyl-[acyl-carrier protein] reductase: HH_0092, fabG.
Step 15: (3R)-3-Hydroxydecanoyl-[acyl-carrier protein] <=> trans-Dec-2-enoyl-[acp]. (3R)-3-Hydroxydecanoyl-[acyl-carrier protein] <=> trans-Dec-2-enoyl-[acp] + H2O (R04535, EC 4.2.1.59). Catalysed by 3-hydroxyacyl-[acyl-carrier-protein] dehydratase: fabZ.
Step 16: trans-Dec-2-enoyl-[acp] <=> Decanoyl-[acp]. Decanoyl-[acp] + NAD+ <=> trans-Dec-2-enoyl-[acp] + NADH + H+ (R04961, EC 1.3.1.9). Catalysed by enoyl-[acyl-carrier protein] reductase I: HH_1313. Alternatively: Decanoyl-[acp] + NADP+ <=> trans-Dec-2-enoyl-[acp] + NADPH + H+ (R04962, EC 1.3.1.10). Catalysed by enoyl-[acyl-carrier protein] reductase I: HH_1313.
Step 17: Decanoyl-[acp] + Malonyl-[acyl-carrier protein] <=> 3-Oxododecanoyl-[acp]. Decanoyl-[acp] + Malonyl-[acyl-carrier protein] <=> 3-Oxododecanoyl-[acp] + CO2 + Acyl-carrier protein (R04963, EC 2.3.1.179). Catalysed by 3-oxoacyl-[acyl-carrier-protein] synthase II: fabF.
Step 18: 3-Oxododecanoyl-[acp] <=> (3R)-3-Hydroxydodecanoyl-[acyl-carrier protein]. (3R)-3-Hydroxydodecanoyl-[acyl-carrier protein] + NADP+ <=> 3-Oxododecanoyl-[acp] + NADPH + H+ (R04964, EC 1.1.1.100). Catalysed by 3-oxoacyl-[acyl-carrier protein] reductase: HH_0092, fabG.
Step 19: (3R)-3-Hydroxydodecanoyl-[acyl-carrier protein] <=> trans-Dodec-2-enoyl-[acp]. (3R)-3-Hydroxydodecanoyl-[acyl-carrier protein] <=> trans-Dodec-2-enoyl-[acp] + H2O (R04965, EC 4.2.1.59). Catalysed by 3-hydroxyacyl-[acyl-carrier-protein] dehydratase: fabZ.
Step 20: trans-Dodec-2-enoyl-[acp] <=> Dodecanoyl-[acyl-carrier protein]. Dodecanoyl-[acyl-carrier protein] + NAD+ <=> trans-Dodec-2-enoyl-[acp] + NADH + H+ (R04724, EC 1.3.1.9). Catalysed by enoyl-[acyl-carrier protein] reductase I: HH_1313. Alternatively: Dodecanoyl-[acyl-carrier protein] + NADP+ <=> trans-Dodec-2-enoyl-[acp] + NADPH + H+ (R04725, EC 1.3.1.10). Catalysed by enoyl-[acyl-carrier protein] reductase I: HH_1313.
Step 21: Dodecanoyl-[acyl-carrier protein] + Malonyl-[acyl-carrier protein] <=> 3-Oxotetradecanoyl-[acp]. Dodecanoyl-[acyl-carrier protein] + Malonyl-[acyl-carrier protein] <=> 3-Oxotetradecanoyl-[acp] + CO2 + Acyl-carrier protein (R04726, EC 2.3.1.179). Catalysed by 3-oxoacyl-[acyl-carrier-protein] synthase II: fabF.
Step 22: 3-Oxotetradecanoyl-[acp] <=> (3R)-3-Hydroxytetradecanoyl-[acyl-carrier protein]. (3R)-3-Hydroxytetradecanoyl-[acyl-carrier protein] + NADP+ <=> 3-Oxotetradecanoyl-[acp] + NADPH + H+ (R04566, EC 1.1.1.100). Catalysed by 3-oxoacyl-[acyl-carrier protein] reductase: HH_0092, fabG.
Step 23: (3R)-3-Hydroxytetradecanoyl-[acyl-carrier protein] <=> trans-Tetradec-2-enoyl-[acp]. (3R)-3-Hydroxytetradecanoyl-[acyl-carrier protein] <=> trans-Tetradec-2-enoyl-[acp] + H2O (R04568, EC 4.2.1.59). Catalysed by 3-hydroxyacyl-[acyl-carrier-protein] dehydratase: fabZ.
Step 24: trans-Tetradec-2-enoyl-[acp] <=> Tetradecanoyl-[acp]. Tetradecanoyl-[acp] + NAD+ <=> trans-Tetradec-2-enoyl-[acp] + NADH + H+ (R04966, EC 1.3.1.9). Catalysed by enoyl-[acyl-carrier protein] reductase I: HH_1313. Alternatively: Tetradecanoyl-[acp] + NADP+ <=> trans-Tetradec-2-enoyl-[acp] + NADPH + H+ (R04967, EC 1.3.1.10). Catalysed by enoyl-[acyl-carrier protein] reductase I: HH_1313.
Step 25: Tetradecanoyl-[acp] + Malonyl-[acyl-carrier protein] <=> 3-Oxohexadecanoyl-[acp]. Tetradecanoyl-[acp] + Malonyl-[acyl-carrier protein] <=> 3-Oxohexadecanoyl-[acp] + CO2 + Acyl-carrier protein (R04968, EC 2.3.1.179). Catalysed by 3-oxoacyl-[acyl-carrier-protein] synthase II: fabF.
Step 26: 3-Oxohexadecanoyl-[acp] <=> (3R)-3-Hydroxypalmitoyl-[acyl-carrier protein]. (3R)-3-Hydroxypalmitoyl-[acyl-carrier protein] + NADP+ <=> 3-Oxohexadecanoyl-[acp] + NADPH + H+ (R04543, EC 1.1.1.100). Catalysed by 3-oxoacyl-[acyl-carrier protein] reductase: HH_0092, fabG.
Step 27: (3R)-3-Hydroxypalmitoyl-[acyl-carrier protein] <=> trans-Hexadec-2-enoyl-[acp]. (3R)-3-Hydroxypalmitoyl-[acyl-carrier protein] <=> trans-Hexadec-2-enoyl-[acp] + H2O (R04544, EC 4.2.1.59). Catalysed by 3-hydroxyacyl-[acyl-carrier-protein] dehydratase: fabZ.
Step 28: trans-Hexadec-2-enoyl-[acp] <=> Hexadecanoyl-[acp]. Hexadecanoyl-[acp] + NAD+ <=> trans-Hexadec-2-enoyl-[acp] + NADH + H+ (R04969, EC 1.3.1.9). Catalysed by enoyl-[acyl-carrier protein] reductase I: HH_1313. Alternatively: Hexadecanoyl-[acp] + NADP+ <=> trans-Hexadec-2-enoyl-[acp] + NADPH + H+ (R04970, EC 1.3.1.10). Catalysed by enoyl-[acyl-carrier protein] reductase I: HH_1313.

[Valine/isoleucine biosynthesis, pyruvate => valine / 2-oxobutanoate => isoleucine (module M00019, complete in this genome)]
Step 1: Pyruvate <=> (S)-2-Acetolactate. (S)-2-Acetolactate + CO2 <=> 2 Pyruvate (R00226, EC 2.2.1.6). Catalysed by acetolactate synthase I/II/III large subunit: ilvI (HH_0864); acetolactate synthase I/III small subunit: ilvH (HH_0863).
Step 2: (S)-2-Acetolactate <=> 3-Hydroxy-3-methyl-2-oxobutanoic acid (R05071, EC 1.1.1.86). Catalysed by ketol-acid reductoisomerase: ilvC (HH_1204).
Step 3: 3-Hydroxy-3-methyl-2-oxobutanoic acid => (R)-2,3-Dihydroxy-3-methylbutanoate. (R)-2,3-Dihydroxy-3-methylbutanoate + NADP+ <=> 3-Hydroxy-3-methyl-2-oxobutanoic acid + NADPH + H+ (R04440, EC 1.1.1.86). Catalysed by ketol-acid reductoisomerase: ilvC.
  Alternative to steps 2-3: (S)-2-Acetolactate => (R)-2,3-Dihydroxy-3-methylbutanoate. (R)-2,3-Dihydroxy-3-methylbutanoate + NADP+ <=> (S)-2-Acetolactate + NADPH + H+ (R04439, EC 1.1.1.86). Catalysed by ketol-acid reductoisomerase: ilvC.
Step 4: (R)-2,3-Dihydroxy-3-methylbutanoate <=> 3-Methyl-2-oxobutanoic acid. (R)-2,3-Dihydroxy-3-methylbutanoate <=> 3-Methyl-2-oxobutanoic acid + H2O (R04441, EC 4.2.1.9). Catalysed by dihydroxy-acid dehydratase: HH_0850.
Step 5: 3-Methyl-2-oxobutanoic acid <=> L-Valine. L-Valine + 2-Oxoglutarate <=> 3-Methyl-2-oxobutanoic acid + L-Glutamate (R01214, EC 2.6.1.42). Catalysed by branched-chain amino acid aminotransferase: ilvE (HH_0451).
Step 6: New starting compound: 2-Oxobutanoate <=> (S)-2-Aceto-2-hydroxybutanoate. Pyruvate + 2-Oxobutanoate <=> (S)-2-Aceto-2-hydroxybutanoate + CO2 (R08648, EC 2.2.1.6). Catalysed by acetolactate synthase I/II/III large subunit: ilvI; acetolactate synthase I/III small subunit: ilvH.
Step 7: (S)-2-Aceto-2-hydroxybutanoate <=> (R)-3-Hydroxy-3-methyl-2-oxopentanoate (R05069, EC 1.1.1.86). Catalysed by ketol-acid reductoisomerase: ilvC.
Step 8: (R)-3-Hydroxy-3-methyl-2-oxopentanoate => (R)-2,3-Dihydroxy-3-methylpentanoate. (R)-2,3-Dihydroxy-3-methylpentanoate + NADP+ <=> (R)-3-Hydroxy-3-methyl-2-oxopentanoate + NADPH + H+ (R05068, EC 1.1.1.86). Catalysed by ketol-acid reductoisomerase: ilvC.
Step 9: (R)-2,3-Dihydroxy-3-methylpentanoate <=> (S)-3-Methyl-2-oxopentanoic acid. (R)-2,3-Dihydroxy-3-methylpentanoate <=> (S)-3-Methyl-2-oxopentanoic acid + H2O (R05070, EC 4.2.1.9). Catalysed by dihydroxy-acid dehydratase: HH_0850.
Step 10: (S)-3-Methyl-2-oxopentanoic acid <=> L-Isoleucine. L-Isoleucine + 2-Oxoglutarate <=> (S)-3-Methyl-2-oxopentanoic acid + L-Glutamate (R02199, EC 2.6.1.42). Catalysed by branched-chain amino acid aminotransferase: ilvE.

[Histidine biosynthesis, PRPP => histidine (module M00026, complete in this genome)]
Step 1: 5-Phospho-alpha-D-ribose 1-diphosphate <=> 1-(5-Phospho-D-ribosyl)-ATP. 1-(5-Phospho-D-ribosyl)-ATP + Diphosphate <=> ATP + 5-Phospho-alpha-D-ribose 1-diphosphate (R01071, EC 2.4.2.17). Catalysed by ATP phosphoribosyltransferase: hisG (HH_0149).
Step 2: 1-(5-Phospho-D-ribosyl)-ATP <=> Phosphoribosyl-AMP. 1-(5-Phospho-D-ribosyl)-ATP + H2O <=> Phosphoribosyl-AMP + Diphosphate (R04035, EC 3.6.1.31). Catalysed by phosphoribosyl-AMP cyclohydrolase / phosphoribosyl-ATP pyrophosphohydrolase: hisI (HH_0449).
Step 3: Phosphoribosyl-AMP <=> 5-(5-Phospho-D-ribosylaminoformimino)-1-(5-phosphoribosyl)-imidazole-4-carboxamide. Phosphoribosyl-AMP + H2O <=> 5-(5-Phospho-D-ribosylaminoformimino)-1-(5-phosphoribosyl)-imidazole-4-carboxamide (R04037, EC 3.5.4.19). Catalysed by phosphoribosyl-AMP cyclohydrolase / phosphoribosyl-ATP pyrophosphohydrolase: hisI.
Step 4: 5-(5-Phospho-D-ribosylaminoformimino)-1-(5-phosphoribosyl)-imidazole-4-carboxamide <=> N-(5'-Phospho-D-1'-ribulosylformimino)-5-amino-1-(5''-phospho-D-ribosyl)-4-imidazolecarboxamide (R04640, EC 5.3.1.16). Catalysed by phosphoribosylformimino-5-aminoimidazole carboxamide ribotide isomerase: hisA (HH_0826).
Step 5: N-(5'-Phospho-D-1'-ribulosylformimino)-5-amino-1-(5''-phospho-D-ribosyl)-4-imidazolecarboxamide <=> D-erythro-1-(Imidazol-4-yl)glycerol 3-phosphate. N-(5'-Phospho-D-1'-ribulosylformimino)-5-amino-1-(5''-phospho-D-ribosyl)-4-imidazolecarboxamide + L-Glutamine <=> D-erythro-1-(Imidazol-4-yl)glycerol 3-phosphate + 1-(5'-Phosphoribosyl)-5-amino-4-imidazolecarboxamide + L-Glutamate (R04558, EC 4.3.2.10). Catalysed by imidazole glycerol-phosphate synthase subunit HisF: hisF (HH_1176); imidazole glycerol-phosphate synthase subunit HisH: hisH (HH_0485).
Step 6: D-erythro-1-(Imidazol-4-yl)glycerol 3-phosphate <=> 3-(Imidazol-4-yl)-2-oxopropyl phosphate. D-erythro-1-(Imidazol-4-yl)glycerol 3-phosphate <=> 3-(Imidazol-4-yl)-2-oxopropyl phosphate + H2O (R03457, EC 4.2.1.19). Catalysed by imidazoleglycerol-phosphate dehydratase: hisB (HH_1325).
Step 7: 3-(Imidazol-4-yl)-2-oxopropyl phosphate <=> L-Histidinol phosphate. L-Histidinol phosphate + 2-Oxoglutarate <=> 3-(Imidazol-4-yl)-2-oxopropyl phosphate + L-Glutamate (R03243, EC 2.6.1.9). Catalysed by histidinol-phosphate aminotransferase: hisC (HH_0612).
Step 8: L-Histidinol phosphate <=> L-Histidinol. L-Histidinol phosphate + H2O <=> L-Histidinol + Orthophosphate (R03013, EC 3.1.3.15). Catalysed by histidinol-phosphatase (PHP family): HH_1714.
Step 9: L-Histidinol <=> L-Histidinal. L-Histidinol + NAD+ <=> L-Histidinal + NADH + H+ (R03012, EC 1.1.1.23). Catalysed by histidinol dehydrogenase: hisD (HH_1721).
Step 10: L-Histidinal <=> L-Histidine. L-Histidinal + H2O + NAD+ <=> L-Histidine + NADH + H+ (R01163, EC 1.1.1.23). Catalysed by histidinol dehydrogenase: hisD.

[Lysine biosynthesis, succinyl-DAP pathway, aspartate => lysine (module M00016, complete in this genome)]
Step 1: L-Aspartate <=> 4-Phospho-L-aspartate. ATP + L-Aspartate <=> ADP + 4-Phospho-L-aspartate (R00480, EC 2.7.2.4). Catalysed by aspartate kinase: lysC (HH_0618).
Step 2: 4-Phospho-L-aspartate <=> L-Aspartate 4-semialdehyde. L-Aspartate 4-semialdehyde + Orthophosphate + NADP+ <=> 4-Phospho-L-aspartate + NADPH + H+ (R02291, EC 1.2.1.11). Catalysed by aspartate-semialdehyde dehydrogenase: asd (HH_1874).
Step 3: L-Aspartate 4-semialdehyde <=> (2S,4S)-4-Hydroxy-2,3,4,5-tetrahydrodipicolinate. L-Aspartate 4-semialdehyde + Pyruvate <=> (2S,4S)-4-Hydroxy-2,3,4,5-tetrahydrodipicolinate + H2O (R10147, EC 4.3.3.7). Catalysed by 4-hydroxy-tetrahydrodipicolinate synthase: dapA (HH_1626).
Step 4: (2S,4S)-4-Hydroxy-2,3,4,5-tetrahydrodipicolinate <=> 2,3,4,5-Tetrahydrodipicolinate. 2,3,4,5-Tetrahydrodipicolinate + NAD+ + H2O <=> (2S,4S)-4-Hydroxy-2,3,4,5-tetrahydrodipicolinate + NADH + H+ (R04198, EC 1.17.1.8). Catalysed by 4-hydroxy-tetrahydrodipicolinate reductase: dapB (HH_0487). Alternatively: 2,3,4,5-Tetrahydrodipicolinate + NADP+ + H2O <=> (2S,4S)-4-Hydroxy-2,3,4,5-tetrahydrodipicolinate + NADPH + H+ (R04199, EC 1.17.1.8). Catalysed by 4-hydroxy-tetrahydrodipicolinate reductase: dapB.
Step 5: 2,3,4,5-Tetrahydrodipicolinate <=> N-Succinyl-2-L-amino-6-oxoheptanedioate. Succinyl-CoA + 2,3,4,5-Tetrahydrodipicolinate + H2O <=> CoA + N-Succinyl-2-L-amino-6-oxoheptanedioate (R04365, EC 2.3.1.117). Catalysed by 2,3,4,5-tetrahydropyridine-2,6-dicarboxylate N-succinyltransferase: dapD (HH_0719).
Step 6: N-Succinyl-2-L-amino-6-oxoheptanedioate <=> N-Succinyl-LL-2,6-diaminoheptanedioate. N-Succinyl-LL-2,6-diaminoheptanedioate + 2-Oxoglutarate <=> N-Succinyl-2-L-amino-6-oxoheptanedioate + L-Glutamate (R04475, EC 2.6.1.17). Catalysed by acetylornithine/N-succinyldiaminopimelate aminotransferase: argD (HH_0969).
Step 7: N-Succinyl-LL-2,6-diaminoheptanedioate <=> LL-2,6-Diaminoheptanedioate. N-Succinyl-LL-2,6-diaminoheptanedioate + H2O <=> Succinate + LL-2,6-Diaminoheptanedioate (R02734, EC 3.5.1.18). Catalysed by succinyl-diaminopimelate desuccinylase: dapE (HH_1805).
Step 8: LL-2,6-Diaminoheptanedioate <=> meso-2,6-Diaminoheptanedioate (R02735, EC 5.1.1.7). Catalysed by diaminopimelate epimerase: dapF (HH_1701).
Step 9: meso-2,6-Diaminoheptanedioate <=> L-Lysine. meso-2,6-Diaminoheptanedioate <=> L-Lysine + CO2 (R00451, EC 4.1.1.20). Catalysed by diaminopimelate decarboxylase: lysA (HH_1507).

[Heme biosynthesis, plants and bacteria, glutamate => heme (module M00121, complete in this genome)]
Step 1: L-Glutamate <=> L-Glutamyl-tRNA(Glu). tRNA(Glu) + L-Glutamate + ATP <=> L-Glutamyl-tRNA(Glu) + Diphosphate + AMP (R05578, EC 6.1.1.17). Catalysed by glutamyl-tRNA synthetase: gltX_2 (HH_0582), gltX (HH_0926).
Step 2: L-Glutamyl-tRNA(Glu) <=> (S)-4-Amino-5-oxopentanoate. L-Glutamyl-tRNA(Glu) + NADPH + H+ <=> (S)-4-Amino-5-oxopentanoate + tRNA(Glu) + NADP+ (R04109, EC 1.2.1.70). Catalysed by glutamyl-tRNA reductase: hemA (HH_1725).
Step 3: (S)-4-Amino-5-oxopentanoate <=> 5-Aminolevulinate. 5-Aminolevulinate <=> (S)-4-Amino-5-oxopentanoate (R02272, EC 5.4.3.8). Catalysed by glutamate-1-semialdehyde 2,1-aminomutase: hemL (HH_0964).
Step 4: 5-Aminolevulinate <=> Porphobilinogen. 2 5-Aminolevulinate <=> Porphobilinogen + 2 H2O (R00036, EC 4.2.1.24). Catalysed by porphobilinogen synthase: hemB (HH_1606).
Step 5: Porphobilinogen <=> Hydroxymethylbilane. 4 Porphobilinogen + H2O <=> Hydroxymethylbilane + 4 Ammonia (R00084, EC 2.5.1.61). Catalysed by hydroxymethylbilane synthase: hemC (HH_1727).
Step 6: Hydroxymethylbilane <=> Uroporphyrinogen III. Hydroxymethylbilane <=> Uroporphyrinogen III + H2O (R03165, EC 4.2.1.75). Catalysed by uroporphyrinogen-III synthase: hemD (HH_0104).
Step 7: Uroporphyrinogen III <=> Coproporphyrinogen III. Uroporphyrinogen III <=> Coproporphyrinogen III + 4 CO2 (R03197, EC 4.1.1.37). Catalysed by uroporphyrinogen decarboxylase: hemE (HH_1873).
Step 8: Coproporphyrinogen III <=> Protoporphyrinogen IX. Coproporphyrinogen III + 2 S-Adenosyl-L-methionine <=> Protoporphyrinogen IX + 2 CO2 + 2 L-Methionine + 2 5'-Deoxyadenosine (R06895, EC 1.3.98.3). Catalysed by oxygen-independent coproporphyrinogen III oxidase: hemN_1 (HH_0975).
Step 9: Protoporphyrinogen IX <=> Protoporphyrin. Protoporphyrinogen IX + 3 Acceptor <=> Protoporphyrin + 3 Reduced acceptor (R12605, EC 1.3.99.-). Catalysed by protoporphyrinogen IX oxidase: HH_1717.
Step 10: Protoporphyrin <=> Heme. Protoporphyrin + Fe2+ <=> Heme + 2 H+ (R00310, EC 4.98.1.1). Catalysed by protoporphyrin/coproporphyrin ferrochelatase: hemH (HH_0996).

[Pimeloyl-ACP biosynthesis, BioC-BioH pathway, malonyl-ACP => pimeloyl-ACP (module M00572, complete in this genome)]
Step 1: Malonyl-[acyl-carrier protein] <=> Malonyl-[acp] methyl ester. S-Adenosyl-L-methionine + Malonyl-[acyl-carrier protein] <=> S-Adenosyl-L-homocysteine + Malonyl-[acp] methyl ester (R09543, EC 2.1.1.197). Catalysed by malonyl-CoA O-methyltransferase: bioC (HH_1207).
Step 2: Malonyl-[acp] methyl ester <=> 3-Ketoglutaryl-[acp] methyl ester. Malonyl-[acp] methyl ester + Malonyl-[acyl-carrier protein] <=> 3-Ketoglutaryl-[acp] methyl ester + CO2 + Acyl-carrier protein (R10115, EC 2.3.1.179). Catalysed by 3-oxoacyl-[acyl-carrier-protein] synthase II: fabF.
Step 3: 3-Ketoglutaryl-[acp] methyl ester <=> 3-Hydroxyglutaryl-[acp] methyl ester. 3-Ketoglutaryl-[acp] methyl ester + NADPH + H+ <=> 3-Hydroxyglutaryl-[acp] methyl ester + NADP+ (R10116, EC 1.1.1.100). Catalysed by 3-oxoacyl-[acyl-carrier protein] reductase: HH_0092, fabG.
Step 4: 3-Hydroxyglutaryl-[acp] methyl ester <=> Enoylglutaryl-[acp] methyl ester. 3-Hydroxyglutaryl-[acp] methyl ester <=> Enoylglutaryl-[acp] methyl ester + H2O (R10117, EC 4.2.1.59). Catalysed by 3-hydroxyacyl-[acyl-carrier-protein] dehydratase: fabZ.
Step 5: Enoylglutaryl-[acp] methyl ester <=> Glutaryl-[acp] methyl ester. Enoylglutaryl-[acp] methyl ester + NADPH + H+ <=> Glutaryl-[acp] methyl ester + NADP+ (R10118, EC 1.3.1.10). Catalysed by enoyl-[acyl-carrier protein] reductase I: HH_1313.
Step 6: Glutaryl-[acp] methyl ester <=> 3-Ketopimeloyl-[acp] methyl ester. Glutaryl-[acp] methyl ester + Malonyl-[acyl-carrier protein] <=> 3-Ketopimeloyl-[acp] methyl ester + CO2 + Acyl-carrier protein (R10119, EC 2.3.1.179). Catalysed by 3-oxoacyl-[acyl-carrier-protein] synthase II: fabF.
Step 7: 3-Ketopimeloyl-[acp] methyl ester <=> 3-Hydroxypimeloyl-[acp] methyl ester. 3-Ketopimeloyl-[acp] methyl ester + NADPH + H+ <=> 3-Hydroxypimeloyl-[acp] methyl ester + NADP+ (R10120, EC 1.1.1.100). Catalysed by 3-oxoacyl-[acyl-carrier protein] reductase: HH_0092, fabG.
Step 8: 3-Hydroxypimeloyl-[acp] methyl ester <=> Enoylpimeloyl-[acp] methyl ester. 3-Hydroxypimeloyl-[acp] methyl ester <=> Enoylpimeloyl-[acp] methyl ester + H2O (R10121, EC 4.2.1.59). Catalysed by 3-hydroxyacyl-[acyl-carrier-protein] dehydratase: fabZ.
Step 9: Enoylpimeloyl-[acp] methyl ester <=> Pimeloyl-[acyl-carrier protein] methyl ester. Enoylpimeloyl-[acp] methyl ester + NADPH + H+ <=> Pimeloyl-[acyl-carrier protein] methyl ester + NADP+ (R10122, EC 1.3.1.10). Catalysed by enoyl-[acyl-carrier protein] reductase I: HH_1313.
Step 10: Pimeloyl-[acyl-carrier protein] methyl ester <=> Pimeloyl-[acyl-carrier protein]. Pimeloyl-[acyl-carrier protein] methyl ester + H2O <=> Pimeloyl-[acyl-carrier protein] + Methanol (R09725, EC 3.1.1.85). Catalysed by pimeloyl-[acyl-carrier protein] methyl ester esterase: HH_1208.

[Deoxyribonucleotide biosynthesis, ADP/GDP/CDP/UDP => dATP/dGTP/dCTP/dUTP (module M00053, complete in this genome)]
Step 1: ADP <=> dADP. dADP + Thioredoxin disulfide + H2O <=> Thioredoxin + ADP (R02017, EC 1.17.4.1). Catalysed by ribonucleoside-diphosphate reductase alpha chain: nrdA (HH_1774); ribonucleoside-diphosphate reductase beta chain: nrdB (HH_0606).
Step 2: dADP <=> dATP. ATP + dADP <=> ADP + dATP (R01137, EC 2.7.4.6). Catalysed by nucleoside-diphosphate kinase: ndk (HH_0677).
Step 3: New starting compound: GDP <=> dGDP. dGDP + Thioredoxin disulfide + H2O <=> GDP + Thioredoxin (R02019, EC 1.17.4.1). Catalysed by ribonucleoside-diphosphate reductase alpha chain: nrdA; ribonucleoside-diphosphate reductase beta chain: nrdB.
Step 4: dGDP <=> dGTP. ATP + dGDP <=> ADP + dGTP (R01857, EC 2.7.4.6). Catalysed by nucleoside-diphosphate kinase: ndk.
Step 5: New starting compound: CDP <=> dCDP. dCDP + Thioredoxin disulfide + H2O <=> Thioredoxin + CDP (R02024, EC 1.17.4.1). Catalysed by ribonucleoside-diphosphate reductase alpha chain: nrdA; ribonucleoside-diphosphate reductase beta chain: nrdB.
Step 6: dCDP <=> dCTP. ATP + dCDP <=> ADP + dCTP (R02326, EC 2.7.4.6). Catalysed by nucleoside-diphosphate kinase: ndk.
Step 7: New starting compound: UDP <=> dUDP. dUDP + Thioredoxin disulfide + H2O <=> Thioredoxin + UDP (R02018, EC 1.17.4.1). Catalysed by ribonucleoside-diphosphate reductase alpha chain: nrdA; ribonucleoside-diphosphate reductase beta chain: nrdB.
Step 8: dUDP <=> dUTP. ATP + dUDP <=> ADP + dUTP (R02331, EC 2.7.4.6). Catalysed by nucleoside-diphosphate kinase: ndk.

[Shikimate pathway, phosphoenolpyruvate + erythrose-4P => chorismate (module M00022, complete in this genome)]
Step 1: Phosphoenolpyruvate + D-Erythrose 4-phosphate <=> 2-Dehydro-3-deoxy-D-arabino-heptonate 7-phosphate. Phosphoenolpyruvate + D-Erythrose 4-phosphate + H2O <=> 2-Dehydro-3-deoxy-D-arabino-heptonate 7-phosphate + Orthophosphate (R01826, EC 2.5.1.54). Catalysed by 3-deoxy-7-phosphoheptulonate synthase: aroF (HH_1557).
Step 2: 2-Dehydro-3-deoxy-D-arabino-heptonate 7-phosphate <=> 3-Dehydroquinate. 2-Dehydro-3-deoxy-D-arabino-heptonate 7-phosphate <=> 3-Dehydroquinate + Orthophosphate (R03083, EC 4.2.3.4). Catalysed by 3-dehydroquinate synthase: aroB (HH_0882).
Step 3: 3-Dehydroquinate <=> 3-Dehydroshikimate. 3-Dehydroquinate <=> 3-Dehydroshikimate + H2O (R03084, EC 4.2.1.10). Catalysed by 3-dehydroquinate dehydratase II: HH_0945.
Step 4: 3-Dehydroshikimate <=> Shikimate. Shikimate + NADP+ <=> 3-Dehydroshikimate + NADPH + H+ (R02413, EC 1.1.1.25). Catalysed by shikimate dehydrogenase: aroE (HH_1247).
Step 5: Shikimate <=> Shikimate 3-phosphate. ATP + Shikimate <=> ADP + Shikimate 3-phosphate (R02412, EC 2.7.1.71). Catalysed by shikimate kinase: aroK (HH_0628).
Step 6: Shikimate 3-phosphate <=> 5-O-(1-Carboxyvinyl)-3-phosphoshikimate. Phosphoenolpyruvate + Shikimate 3-phosphate <=> Orthophosphate + 5-O-(1-Carboxyvinyl)-3-phosphoshikimate (R03460, EC 2.5.1.19). Catalysed by 3-phosphoshikimate 1-carboxyvinyltransferase: aroA (HH_0139).
Step 7: 5-O-(1-Carboxyvinyl)-3-phosphoshikimate <=> Chorismate. 5-O-(1-Carboxyvinyl)-3-phosphoshikimate <=> Chorismate + Orthophosphate (R01714, EC 4.2.3.5). Catalysed by chorismate synthase: aroC (HH_0700).

[Citrate cycle, first carbon oxidation, oxaloacetate => 2-oxoglutarate (module M00010, complete in this genome)]
Step 1: Oxaloacetate + Acetyl-CoA <=> Citrate. Citrate + CoA <=> Acetyl-CoA + H2O + Oxaloacetate (R00351, EC 2.3.3.1, 2.3.3.5). Catalysed by citrate synthase: gltA (HH_1493); 2-methylcitrate synthase: prpC (HH_0398).
Step 2: Citrate <=> Isocitrate. Citrate <=> cis-Aconitate + H2O (R01325, EC 4.2.1.3). Catalysed by aconitate hydratase 2 / 2-methylisocitrate dehydratase: acnB (HH_1737). Then: Isocitrate <=> cis-Aconitate + H2O (R01900, EC 4.2.1.3). Catalysed by aconitate hydratase 2 / 2-methylisocitrate dehydratase: acnB. Alternatively: Citrate <=> Isocitrate (R01324, EC 4.2.1.3). Catalysed by aconitate hydratase 2 / 2-methylisocitrate dehydratase: acnB.
Step 3: Isocitrate <=> 2-Oxoglutarate. Isocitrate + NADP+ <=> Oxalosuccinate + NADPH + H+ (R01899, EC 1.1.1.42). Catalysed by isocitrate dehydrogenase: HH_1196. Then: Oxalosuccinate <=> 2-Oxoglutarate + CO2 (R00268, EC 1.1.1.42). Catalysed by isocitrate dehydrogenase: HH_1196. Alternatively: Isocitrate + NADP+ <=> 2-Oxoglutarate + CO2 + NADPH + H+ (R00267, EC 1.1.1.42). Catalysed by isocitrate dehydrogenase: HH_1196.

[UDP-MurNAc biosynthesis, Fru-6P => UDP-MurNAc (module M00995, complete in this genome)]
Step 1: D-Fructose 6-phosphate <=> D-Glucosamine 6-phosphate. L-Glutamine + D-Fructose 6-phosphate <=> L-Glutamate + D-Glucosamine 6-phosphate (R00768, EC 2.6.1.16). Catalysed by glutamine---fructose-6-phosphate transaminase (isomerizing): glmS (HH_0854).
Step 2: D-Glucosamine 6-phosphate <=> alpha-D-Glucosamine 1-phosphate. alpha-D-Glucosamine 1-phosphate <=> D-Glucosamine 6-phosphate (R02060, EC 5.4.2.10). Catalysed by phosphoglucosamine mutase: glmM_2 (HH_1779).
Step 3: alpha-D-Glucosamine 1-phosphate <=> N-Acetyl-alpha-D-glucosamine 1-phosphate. Acetyl-CoA + alpha-D-Glucosamine 1-phosphate <=> CoA + N-Acetyl-alpha-D-glucosamine 1-phosphate (R05332, EC 2.3.1.157). Catalysed by bifunctional UDP-N-acetylglucosamine pyrophosphorylase / glucosamine-1-phosphate N-acetyltransferase: glmU (HH_0691).
Step 4: N-Acetyl-alpha-D-glucosamine 1-phosphate <=> UDP-N-acetyl-alpha-D-glucosamine. UTP + N-Acetyl-alpha-D-glucosamine 1-phosphate <=> Diphosphate + UDP-N-acetyl-alpha-D-glucosamine (R00416, EC 2.7.7.23). Catalysed by bifunctional UDP-N-acetylglucosamine pyrophosphorylase / glucosamine-1-phosphate N-acetyltransferase: glmU.
Step 5: UDP-N-acetyl-alpha-D-glucosamine <=> UDP-N-acetyl-3-(1-carboxyvinyl)-D-glucosamine. Phosphoenolpyruvate + UDP-N-acetyl-alpha-D-glucosamine <=> UDP-N-acetyl-3-(1-carboxyvinyl)-D-glucosamine + Orthophosphate (R00660, EC 2.5.1.7). Catalysed by UDP-N-acetylglucosamine 1-carboxyvinyltransferase: murA (HH_0576).
Step 6: UDP-N-acetyl-3-(1-carboxyvinyl)-D-glucosamine <=> UDP-N-acetylmuramate. UDP-N-acetylmuramate + NAD+ <=> UDP-N-acetyl-3-(1-carboxyvinyl)-D-glucosamine + NADH + H+ (R03191, EC 1.3.1.98). Catalysed by UDP-N-acetylmuramate dehydrogenase: murB (HH_0439). Alternatively: UDP-N-acetylmuramate + NADP+ <=> UDP-N-acetyl-3-(1-carboxyvinyl)-D-glucosamine + NADPH + H+ (R03192, EC 1.3.1.98). Catalysed by UDP-N-acetylmuramate dehydrogenase: murB.

[Tryptophan biosynthesis, chorismate => tryptophan (module M00023, complete in this genome)]
Step 1: Chorismate <=> Anthranilate. Chorismate + Ammonia <=> Anthranilate + Pyruvate + H2O (R00985, EC 4.1.3.27). Catalysed by anthranilate synthase component I: trpE_2 (HH_0315); anthranilate synthase/phosphoribosyltransferase: trpD (HH_0314). Alternatively: Chorismate + L-Glutamine <=> Anthranilate + Pyruvate + L-Glutamate (R00986, EC 4.1.3.27). Catalysed by anthranilate synthase component I: trpE_2; anthranilate synthase/phosphoribosyltransferase: trpD.
Step 2: Anthranilate <=> N-(5-Phospho-D-ribosyl)anthranilate. N-(5-Phospho-D-ribosyl)anthranilate + Diphosphate <=> Anthranilate + 5-Phospho-alpha-D-ribose 1-diphosphate (R01073, EC 2.4.2.18). Catalysed by anthranilate synthase/phosphoribosyltransferase: trpD.
Step 3: N-(5-Phospho-D-ribosyl)anthranilate <=> 1-(2-Carboxyphenylamino)-1-deoxy-D-ribulose 5-phosphate (R03509, EC 5.3.1.24). Catalysed by indole-3-glycerol phosphate synthase / phosphoribosylanthranilate isomerase: trpC (HH_0002).
Step 4: 1-(2-Carboxyphenylamino)-1-deoxy-D-ribulose 5-phosphate <=> Indoleglycerol phosphate. 1-(2-Carboxyphenylamino)-1-deoxy-D-ribulose 5-phosphate <=> Indoleglycerol phosphate + CO2 + H2O (R03508, EC 4.1.1.48). Catalysed by indole-3-glycerol phosphate synthase: HH_0986; indole-3-glycerol phosphate synthase / phosphoribosylanthranilate isomerase: trpC.
Step 5: Indoleglycerol phosphate <=> L-Tryptophan. L-Serine + Indoleglycerol phosphate <=> L-Tryptophan + D-Glyceraldehyde 3-phosphate + H2O (R02722, EC 4.2.1.20). Catalysed by tryptophan synthase alpha chain: trpA (HH_1414); tryptophan synthase beta chain: trpB (HH_1415).
